Metabolic pathways - Pseudomonas sp. NC02 (part 5 of 10)
KEGG pathway psnc01100
Organism: Pseudomonas sp. NC02 (Prokaryotes > Bacteria > other Gammaproteobacteria > Pseudomonas)
Projected from a reference pathway through KEGG orthologs, so not all of it need apply to this organism.
Only part of this genome's gene assignments is listed here.

Phenylacetate degradation, phenylaxetate => acetyl-CoA/succinyl-CoA (module M00878, partly present):
7) 5-Carboxy-2-pentenoyl-CoA <=> (3S)-3-Hydroxyadipyl-CoA. 5-Carboxy-2-pentenoyl-CoA + H2O <=> (3S)-3-Hydroxyadipyl-CoA (R06942, EC 4.2.1.17). Catalysed by enoyl-CoA hydratase: C0058_10095, C0058_16035; 3-hydroxyacyl-CoA dehydrogenase / enoyl-CoA hydratase / 3-hydroxybutyryl-CoA epimerase: C0058_23915; 3-hydroxyacyl-CoA dehydrogenase / enoyl-CoA hydratase / 3-hydroxybutyryl-CoA epimerase / enoyl-CoA isomerase: fadB.
8) (3S)-3-Hydroxyadipyl-CoA <=> 3-Oxoadipyl-CoA. (3S)-3-Hydroxyadipyl-CoA + NAD+ <=> 3-Oxoadipyl-CoA + NADH + H+ (R06941, EC 1.1.1.157, 1.1.1.35). Catalysed by 3-hydroxybutyryl-CoA dehydrogenase: C0058_10100; 3-hydroxyacyl-CoA dehydrogenase / enoyl-CoA hydratase / 3-hydroxybutyryl-CoA epimerase: C0058_23915; 3-hydroxyacyl-CoA dehydrogenase / enoyl-CoA hydratase / 3-hydroxybutyryl-CoA epimerase / enoyl-CoA isomerase: fadB.
9) 3-Oxoadipyl-CoA <=> Succinyl-CoA. Succinyl-CoA + Acetyl-CoA <=> CoA + 3-Oxoadipyl-CoA (R00829, EC 2.3.1.16). Catalysed by acetyl-CoA acyltransferase: fadA, C0058_10025.

C5 isoprenoid biosynthesis, non-mevalonate pathway (module M00096, partly present):
1) D-Glyceraldehyde 3-phosphate + Pyruvate <=> 1-Deoxy-D-xylulose 5-phosphate. Pyruvate + D-Glyceraldehyde 3-phosphate <=> 1-Deoxy-D-xylulose 5-phosphate + CO2 (R05636, EC 2.2.1.7). Catalysed by 1-deoxy-D-xylulose-5-phosphate synthase: C0058_28820.
2) 1-Deoxy-D-xylulose 5-phosphate <=> 2-C-Methyl-D-erythritol 4-phosphate. 2-C-Methyl-D-erythritol 4-phosphate + NADP+ <=> 1-Deoxy-D-xylulose 5-phosphate + NADPH + H+ (R05688, EC 1.1.1.267). Catalysed by 1-deoxy-D-xylulose-5-phosphate reductoisomerase: C0058_06260, C0058_14160.
3) 2-C-Methyl-D-erythritol 4-phosphate <=> 4-(Cytidine 5'-diphospho)-2-C-methyl-D-erythritol. 2-C-Methyl-D-erythritol 4-phosphate + CTP <=> 4-(Cytidine 5'-diphospho)-2-C-methyl-D-erythritol + Diphosphate (R05633, EC 2.7.7.60). Catalysed by 2-C-methyl-D-erythritol 4-phosphate cytidylyltransferase: C0058_06340.
4) 4-(Cytidine 5'-diphospho)-2-C-methyl-D-erythritol <=> 2-Phospho-4-(cytidine 5'-diphospho)-2-C-methyl-D-erythritol. 4-(Cytidine 5'-diphospho)-2-C-methyl-D-erythritol + ATP <=> 2-Phospho-4-(cytidine 5'-diphospho)-2-C-methyl-D-erythritol + ADP (R05634, EC 2.7.1.148). Catalysed by 4-diphosphocytidyl-2-C-methyl-D-erythritol kinase: C0058_04635.
5) 2-Phospho-4-(cytidine 5'-diphospho)-2-C-methyl-D-erythritol <=> 2-C-Methyl-D-erythritol 2,4-cyclodiphosphate. 2-Phospho-4-(cytidine 5'-diphospho)-2-C-methyl-D-erythritol <=> 2-C-Methyl-D-erythritol 2,4-cyclodiphosphate + CMP (R05637, EC 4.6.1.12). Catalysed by 2-C-methyl-D-erythritol 2,4-cyclodiphosphate synthase: C0058_06365.
6) 2-C-Methyl-D-erythritol 2,4-cyclodiphosphate <=> 1-Hydroxy-2-methyl-2-butenyl 4-diphosphate. 2-C-Methyl-D-erythritol 2,4-cyclodiphosphate + 2 Reduced ferredoxin <=> 1-Hydroxy-2-methyl-2-butenyl 4-diphosphate + H2O + 2 Oxidized ferredoxin (R08689, EC 1.17.7.1). Catalysed by (E)-4-hydroxy-3-methylbut-2-enyl-diphosphate synthase: C0058_05585. Alternatively: 1-Hydroxy-2-methyl-2-butenyl 4-diphosphate + H2O + Oxidized flavodoxin <=> 2-C-Methyl-D-erythritol 2,4-cyclodiphosphate + Reduced flavodoxin (R10859, EC 1.17.7.3). Catalysed by (E)-4-hydroxy-3-methylbut-2-enyl-diphosphate synthase: C0058_05585.
7) 1-Hydroxy-2-methyl-2-butenyl 4-diphosphate <=> Isopentenyl diphosphate. 1-Hydroxy-2-methyl-2-butenyl 4-diphosphate + 2 Reduced ferredoxin + 2 H+ <=> Isopentenyl diphosphate + 2 Oxidized ferredoxin + H2O (R05884, EC 1.17.7.4). Catalysed by 4-hydroxy-3-methylbut-2-en-1-yl diphosphate reductase: C0058_28010.
8) Isopentenyl diphosphate <=> Dimethylallyl diphosphate. Reaction R01123.

Pimeloyl-ACP biosynthesis, BioC-BioH pathway, malonyl-ACP => pimeloyl-ACP (module M00572, partly present):
1) Malonyl-[acyl-carrier protein] <=> Malonyl-[acp] methyl ester. S-Adenosyl-L-methionine + Malonyl-[acyl-carrier protein] <=> S-Adenosyl-L-homocysteine + Malonyl-[acp] methyl ester (R09543, EC 2.1.1.197). Catalysed by malonyl-CoA O-methyltransferase: bioC (C0058_29805).
2) Malonyl-[acp] methyl ester <=> 3-Ketoglutaryl-[acp] methyl ester. Malonyl-[acp] methyl ester + Malonyl-[acyl-carrier protein] <=> 3-Ketoglutaryl-[acp] methyl ester + CO2 + Acyl-carrier protein (R10115, EC 2.3.1.179, 2.3.1.41). Catalysed by 3-oxoacyl-[acyl-carrier-protein] synthase I: C0058_02140, C0058_23085; 3-oxoacyl-[acyl-carrier-protein] synthase II: C0058_02125, fabF.
3) 3-Ketoglutaryl-[acp] methyl ester <=> 3-Hydroxyglutaryl-[acp] methyl ester. 3-Ketoglutaryl-[acp] methyl ester + NADPH + H+ <=> 3-Hydroxyglutaryl-[acp] methyl ester + NADP+ (R10116, EC 1.1.1.100). Catalysed by 3-oxoacyl-[acyl-carrier protein] reductase: C0058_01180, C0058_02130, C0058_03315, C0058_05220, C0058_05225, C0058_08145, C0058_11480, C0058_12675, C0058_18750, C0058_21270, fabG.
4) 3-Hydroxyglutaryl-[acp] methyl ester <=> Enoylglutaryl-[acp] methyl ester. 3-Hydroxyglutaryl-[acp] methyl ester <=> Enoylglutaryl-[acp] methyl ester + H2O (R10117, EC 4.2.1.59). Catalysed by 3-hydroxyacyl-[acyl-carrier-protein] dehydratase: fabZ.
5) Enoylglutaryl-[acp] methyl ester <=> Glutaryl-[acp] methyl ester. Reaction R10118.
6) Glutaryl-[acp] methyl ester <=> 3-Ketopimeloyl-[acp] methyl ester. Glutaryl-[acp] methyl ester + Malonyl-[acyl-carrier protein] <=> 3-Ketopimeloyl-[acp] methyl ester + CO2 + Acyl-carrier protein (R10119, EC 2.3.1.179, 2.3.1.41). Catalysed by 3-oxoacyl-[acyl-carrier-protein] synthase I: C0058_02140, C0058_23085; 3-oxoacyl-[acyl-carrier-protein] synthase II: C0058_02125, fabF.
7) 3-Ketopimeloyl-[acp] methyl ester <=> 3-Hydroxypimeloyl-[acp] methyl ester. 3-Ketopimeloyl-[acp] methyl ester + NADPH + H+ <=> 3-Hydroxypimeloyl-[acp] methyl ester + NADP+ (R10120, EC 1.1.1.100). Catalysed by 3-oxoacyl-[acyl-carrier protein] reductase: C0058_01180, C0058_02130, C0058_03315, C0058_05220, C0058_05225, C0058_08145, C0058_11480, C0058_12675, C0058_18750, C0058_21270, fabG.
8) 3-Hydroxypimeloyl-[acp] methyl ester <=> Enoylpimeloyl-[acp] methyl ester. 3-Hydroxypimeloyl-[acp] methyl ester <=> Enoylpimeloyl-[acp] methyl ester + H2O (R10121, EC 4.2.1.59). Catalysed by 3-hydroxyacyl-[acyl-carrier-protein] dehydratase: fabZ.
9) Enoylpimeloyl-[acp] methyl ester <=> Pimeloyl-[acyl-carrier protein] methyl ester. Reaction R10122.
10) Pimeloyl-[acyl-carrier protein] methyl ester <=> Pimeloyl-[acyl-carrier protein]. Pimeloyl-[acyl-carrier protein] methyl ester + H2O <=> Pimeloyl-[acyl-carrier protein] + Methanol (R09725, EC 3.1.1.85). Catalysed by pimeloyl-[acyl-carrier protein] methyl ester esterase: C0058_29810.

Thiamine biosynthesis, prokaryotes, AIR (+ DXP/glycine) => TMP/TPP (module M00895, partly present):
1) Sulfur-carrier protein <=> Adenylyl-[sulfur-carrier protein]. Reaction R07459.
2) Adenylyl-[sulfur-carrier protein] <=> Thiocarboxy-[sulfur-carrier protein]. [Enzyme]-S-sulfanylcysteine + Adenylyl-[sulfur-carrier protein] + Reduced acceptor <=> AMP + Thiocarboxy-[sulfur-carrier protein] + [Enzyme]-cysteine + Acceptor (R07461, EC 2.8.1.4). Catalysed by tRNA uracil 4-sulfurtransferase: C0058_01740.
3) New starting compound: Glycine <=> Iminoglycine. Glycine + Oxygen <=> Iminoglycine + Hydrogen peroxide (R07463, EC 1.4.3.19). Catalysed by glycine oxidase: thiO (C0058_27980).
4) 1-Deoxy-D-xylulose 5-phosphate + Iminoglycine + Thiocarboxy-[sulfur-carrier protein] <=> 2-[(2R,5Z)-2-Carboxy-4-methylthiazol-5(2H)-ylidene]ethyl phosphate. 1-Deoxy-D-xylulose 5-phosphate + Iminoglycine + Thiocarboxy-[sulfur-carrier protein] <=> 2-[(2R,5Z)-2-Carboxy-4-methylthiazol-5(2H)-ylidene]ethyl phosphate + Sulfur-carrier protein + 2 H2O (R10247, EC 2.8.1.10). Catalysed by thiazole synthase: C0058_30635.
5) 2-[(2R,5Z)-2-Carboxy-4-methylthiazol-5(2H)-ylidene]ethyl phosphate <=> 2-(2-Carboxy-4-methylthiazol-5-yl)ethyl phosphate. Reaction R09977.
6) New starting compound: Aminoimidazole ribotide <=> 4-Amino-2-methyl-5-(phosphooxymethyl)pyrimidine. Aminoimidazole ribotide + S-Adenosyl-L-methionine <=> 4-Amino-2-methyl-5-(phosphooxymethyl)pyrimidine + 5'-Deoxyadenosine + L-Methionine + Formate + CO (R03472, EC 4.1.99.17). Catalysed by phosphomethylpyrimidine synthase: C0058_02460.
7) 4-Amino-2-methyl-5-(phosphooxymethyl)pyrimidine <=> 4-Amino-5-hydroxymethyl-2-methylpyrimidine diphosphate. ATP + 4-Amino-2-methyl-5-(phosphooxymethyl)pyrimidine <=> ADP + 4-Amino-5-hydroxymethyl-2-methylpyrimidine diphosphate (R04509, EC 2.7.4.7). Catalysed by hydroxymethylpyrimidine/phosphomethylpyrimidine kinase: C0058_28465.
8) 4-Amino-5-hydroxymethyl-2-methylpyrimidine diphosphate + 2-(2-Carboxy-4-methylthiazol-5-yl)ethyl phosphate <=> Thiamin monophosphate. 4-Amino-5-hydroxymethyl-2-methylpyrimidine diphosphate + 2-(2-Carboxy-4-methylthiazol-5-yl)ethyl phosphate <=> Thiamin monophosphate + Diphosphate + CO2 (R10712, EC 2.5.1.3). Catalysed by thiamine-phosphate pyrophosphorylase: C0058_28470.
9) Thiamin monophosphate <=> Thiamin diphosphate. ATP + Thiamin monophosphate <=> ADP + Thiamin diphosphate (R00617, EC 2.7.4.16). Catalysed by thiamine-monophosphate kinase: thiL (C0058_28845).

De novo pyrimidine biosynthesis, glutamine (+ PRPP) => UMP (module M00051, partly present):
1) L-Glutamine <=> Carbamoyl phosphate. 2 ATP + L-Glutamine + HCO3- + H2O <=> 2 ADP + Orthophosphate + L-Glutamate + Carbamoyl phosphate (R00575, EC 6.3.5.5). Catalysed by carbamoyl-phosphate synthase large subunit: carB (C0058_03980); carbamoyl-phosphate synthase small subunit: C0058_03975.
2) Carbamoyl phosphate <=> N-Carbamoyl-L-aspartate. Carbamoyl phosphate + L-Aspartate <=> Orthophosphate + N-Carbamoyl-L-aspartate (R01397, EC 2.1.3.2). Catalysed by aspartate carbamoyltransferase catalytic subunit: pyrB (C0058_30555).
3) N-Carbamoyl-L-aspartate <=> (S)-Dihydroorotate. (S)-Dihydroorotate + H2O <=> N-Carbamoyl-L-aspartate (R01993, EC 3.5.2.3). Catalysed by dihydroorotase: C0058_26265, C0058_30560, C0058_32285.
4) (S)-Dihydroorotate <=> Orotate. (S)-Dihydroorotate + Quinone <=> Orotate + Hydroquinone (R01868, EC 1.3.5.2). Catalysed by dihydroorotate dehydrogenase: C0058_08380.
5) Orotate + 5-Phospho-alpha-D-ribose 1-diphosphate <=> Orotidine 5'-phosphate. Orotidine 5'-phosphate + Diphosphate <=> Orotate + 5-Phospho-alpha-D-ribose 1-diphosphate (R01870, EC 2.4.2.10). Catalysed by orotate phosphoribosyltransferase: C0058_31730.
6) Orotidine 5'-phosphate <=> UMP. Orotidine 5'-phosphate <=> UMP + CO2 (R00965, EC 4.1.1.23). Catalysed by orotidine-5'-phosphate decarboxylase: C0058_23000.

NAD biosynthesis, tryptophan => quinolinate => NAD (module M00912, partly present):
1) L-Tryptophan <=> L-Formylkynurenine. L-Tryptophan + Oxygen <=> L-Formylkynurenine (R00678, EC 1.13.11.11). Catalysed by tryptophan 2,3-dioxygenase: kynA (C0058_03570).
2) L-Formylkynurenine <=> L-Kynurenine. L-Formylkynurenine + H2O <=> Formate + L-Kynurenine (R01959, EC 3.5.1.9). Catalysed by arylformamidase: kynB (C0058_03565).
3) L-Kynurenine <=> 3-Hydroxy-L-kynurenine. Reaction R01960.
4) 3-Hydroxy-L-kynurenine <=> 3-Hydroxyanthranilate. 3-Hydroxy-L-kynurenine + H2O <=> 3-Hydroxyanthranilate + L-Alanine (R02668, EC 3.7.1.3). Catalysed by kynureninase: kynU (C0058_03630).
5) 3-Hydroxyanthranilate <=> 2-Amino-3-carboxymuconate semialdehyde. Reaction R02665.
6) 2-Amino-3-carboxymuconate semialdehyde <=> Quinolinate. Quinolinate + H2O <=> 2-Amino-3-carboxymuconate semialdehyde (R04293). Non-enzymatic.
7) Quinolinate <=> Nicotinate D-ribonucleotide. Reaction R03348 (C0058_27860), as in step 3 of module M00115.
8) Nicotinate D-ribonucleotide <=> Deamino-NAD+. Reaction R03005 (C0058_28610), as in step 4 of module M00115.
9) Deamino-NAD+ <=> NAD+. Reaction R00189 (nadE), as in step 5 of module M00115.

Formaldehyde assimilation, serine pathway (module M00346, partly present):
1) Glycine <=> L-Serine. Reaction R00945 (glyA), as in step 4 of module M00975.
2) L-Serine <=> Hydroxypyruvate. Reaction R00588.
3) Hydroxypyruvate <=> D-Glycerate. D-Glycerate + NAD+ <=> Hydroxypyruvate + NADH + H+ (R01388, EC 1.1.1.29, 1.1.1.81). Catalysed by glycerate dehydrogenase: C0058_27245; glyoxylate/hydroxypyruvate/2-ketogluconate reductase: C0058_27050.
4) D-Glycerate <=> 2-Phospho-D-glycerate. D-Glycerate + ATP <=> 2-Phospho-D-glycerate + ADP (R08572, EC 2.7.1.165). Catalysed by glycerate 2-kinase: C0058_15695; glycerate 2-kinase: C0058_23300.
5) 2-Phospho-D-glycerate <=> Phosphoenolpyruvate. Reaction R00658 (C0058_06330), as in step 2 of module M00003.
6) Phosphoenolpyruvate <=> Oxaloacetate. Reaction R00345 (C0058_06060), as in step 3 of module M00173.
7) Oxaloacetate <=> (S)-Malate. Reaction R00342.
8) (S)-Malate <=> L-Malyl-CoA. Reaction R01256.
9) L-Malyl-CoA <=> Glyoxylate. Reaction R00473.
10) Glyoxylate <=> Glycine. Reaction R00588.

Glyoxylate cycle (module M00012, partly present):
1) Acetyl-CoA + Oxaloacetate <=> Citrate. Reaction R00351 (gltA, C0058_08215), as in step 1 of module M00009.
2) Citrate <=> cis-Aconitate. Reaction R01325 (acnB, acnA), as in step 2 of module M00009.
3) cis-Aconitate <=> Isocitrate. Reaction R01900 (acnB, acnA), as in step 2 of module M00009.
4) Isocitrate <=> Glyoxylate. Isocitrate <=> Succinate + Glyoxylate (R00479, EC 4.1.3.1). Catalysed by isocitrate/methylisocitrate lyase: C0058_20435.
5) Acetyl-CoA + Glyoxylate <=> (S)-Malate. (S)-Malate + CoA <=> Acetyl-CoA + H2O + Glyoxylate (R00472, EC 2.3.3.9). Catalysed by malate synthase: C0058_29855.
6) (S)-Malate <=> Oxaloacetate. Reaction R00342.

Pantothenate biosynthesis, valine/L-aspartate => pantothenate (module M00119, partly present):
1) L-Valine <=> 3-Methyl-2-oxobutanoic acid. Reaction R01214 (C0058_21870), as in step 5 of module M00019.
2) 3-Methyl-2-oxobutanoic acid <=> 2-Dehydropantoate. 5,10-Methylenetetrahydrofolate + 3-Methyl-2-oxobutanoic acid + H2O <=> Tetrahydrofolate + 2-Dehydropantoate (R01226, EC 2.1.2.11). Catalysed by 3-methyl-2-oxobutanoate hydroxymethyltransferase: panB (C0058_04110).
3) 2-Dehydropantoate <=> (R)-Pantoate. (R)-Pantoate + NADP+ <=> 2-Dehydropantoate + NADPH + H+ (R02472, EC 1.1.1.169). Catalysed by 2-dehydropantoate 2-reductase: C0058_09485, C0058_25560.
4) New starting compound: L-Aspartate <=> beta-Alanine. L-Aspartate <=> beta-Alanine + CO2 (R00489, EC 4.1.1.15). Catalysed by glutamate decarboxylase: C0058_16945.
5) (R)-Pantoate + beta-Alanine <=> Pantothenate. ATP + (R)-Pantoate + beta-Alanine <=> AMP + Diphosphate + Pantothenate (R02473, EC 6.3.2.1). Catalysed by pantoate--beta-alanine ligase: C0058_04105.

Purine degradation, xanthine => urea (module M00546, partly present):
1) Xanthine <=> Urate. Reaction R02103 (C0058_28230, C0058_28235, xdhA, xdhB), as in step 7 of module M00958.
2) Urate <=> 5-Hydroxyisourate. Reaction R02106 or R09514.
3) 5-Hydroxyisourate <=> 5-Hydroxy-2-oxo-4-ureido-2,5-dihydro-1H-imidazole-5-carboxylate. 5-Hydroxyisourate + H2O <=> 5-Hydroxy-2-oxo-4-ureido-2,5-dihydro-1H-imidazole-5-carboxylate (R06601, EC 3.5.2.17). Catalysed by 5-hydroxyisourate hydrolase: uraH (C0058_09820).
4) 5-Hydroxy-2-oxo-4-ureido-2,5-dihydro-1H-imidazole-5-carboxylate <=> (S)-Allantoin. 5-Hydroxy-2-oxo-4-ureido-2,5-dihydro-1H-imidazole-5-carboxylate <=> (S)-Allantoin + CO2 (R06604, EC 4.1.1.97). Catalysed by 2-oxo-4-hydroxy-4-carboxy-5-ureidoimidazoline decarboxylase: uraD (C0058_09805).
5) (S)-Allantoin <=> Allantoate. (S)-Allantoin + H2O <=> Allantoate (R02425, EC 3.5.2.5). Catalysed by allantoinase: C0058_09810.
6) Allantoate <=> Urea. Allantoate + H2O <=> (S)-Ureidoglycolate + Urea (R02422, EC 3.5.3.4). Catalysed by allantoicase: alc (C0058_09800).

Trehalose biosynthesis, D-glucose-1P => trehalose (module M00565, partly present):
1) D-Glucose 1-phosphate <=> ADP-glucose. Reaction R00948.
2) ADP-glucose <=> Amylose. ADP-glucose + Amylose <=> ADP + Amylose (R02421, EC 2.4.1.21). Catalysed by starch synthase: C0058_14620.
3) Amylose <=> Starch (R02110, EC 2.4.1.18). Catalysed by 1,4-alpha-glucan branching enzyme: C0058_14560.
4) Starch <=> Maltodextrin. Starch + n H2O <=> (n+1) Maltodextrin (R11261, EC 3.2.1.68). Catalysed by isoamylase: glgX (C0058_14595).
5) Maltodextrin <=> 1-alpha-D-[(1->4)-alpha-D-Glucosyl](n-1)-alpha-D-glucopyranoside (R01824, EC 5.4.99.15). Catalysed by (1->4)-alpha-D-glucan 1-alpha-D-glucosylmutase: C0058_14605.
6) 1-alpha-D-[(1->4)-alpha-D-Glucosyl](n-1)-alpha-D-glucopyranoside <=> alpha,alpha-Trehalose. 1-alpha-D-[(1->4)-alpha-D-Glucosyl](n-1)-alpha-D-glucopyranoside + H2O <=> alpha,alpha-Trehalose + Maltodextrin (R11256, EC 3.2.1.141). Catalysed by maltooligosyltrehalose trehalohydrolase: treZ (C0058_14615).

Ectoine biosynthesis, aspartate => ectoine (module M00033, partly present):
1) L-Aspartate <=> 4-Phospho-L-aspartate. Reaction R00480 (C0058_24495), as in step 1 of module M00016.
2) 4-Phospho-L-aspartate <=> L-Aspartate 4-semialdehyde. Reaction R02291 (asd), as in step 2 of module M00016.
3) L-Aspartate 4-semialdehyde <=> L-2,4-Diaminobutanoate. L-Glutamate + L-Aspartate 4-semialdehyde <=> 2-Oxoglutarate + L-2,4-Diaminobutanoate (R06977, EC 2.6.1.76). Catalysed by diaminobutyrate-2-oxoglutarate transaminase: C0058_22465; L-2,4-diaminobutyrate transaminase: C0058_20750.
4) L-2,4-Diaminobutanoate <=> N(gamma)-Acetyldiaminobutyrate. Reaction R06978.
5) N(gamma)-Acetyldiaminobutyrate <=> Ectoine. N(gamma)-Acetyldiaminobutyrate <=> H2O + Ectoine (R06979, EC 4.2.1.108). Catalysed by L-ectoine synthase: C0058_15920.

ADP-LDmanHep biosynthesis, sedoheptulose-7P => ADP-LDmanHep (module M00064, partly present):
1) Sedoheptulose 7-phosphate <=> D-glycero-beta-D-manno-Heptose 7-phosphate (R05645, EC 5.3.1.28). Catalysed by D-sedoheptulose 7-phosphate isomerase: C0058_27170.
2) D-glycero-beta-D-manno-Heptose 7-phosphate <=> D-glycero-beta-D-manno-Heptose 1,7-bisphosphate. ATP + D-glycero-beta-D-manno-Heptose 7-phosphate <=> ADP + D-glycero-beta-D-manno-Heptose 1,7-bisphosphate (R05646, EC 2.7.1.167). Catalysed by D-beta-D-heptose 7-phosphate kinase / D-beta-D-heptose 1-phosphate adenosyltransferase: C0058_02420.
3) D-glycero-beta-D-manno-Heptose 1,7-bisphosphate <=> D-glycero-beta-D-manno-Heptose 1-phosphate. D-glycero-beta-D-manno-Heptose 1,7-bisphosphate + H2O <=> D-glycero-beta-D-manno-Heptose 1-phosphate + Orthophosphate (R05647, EC 3.1.3.82). Catalysed by D-glycero-D-manno-heptose 1,7-bisphosphate phosphatase: C0058_00050.
4) D-glycero-beta-D-manno-Heptose 1-phosphate <=> ADP-D-glycero-beta-D-manno-heptose. ATP + D-glycero-beta-D-manno-Heptose 1-phosphate <=> Diphosphate + ADP-D-glycero-beta-D-manno-heptose (R05644, EC 2.7.7.70). Catalysed by D-beta-D-heptose 7-phosphate kinase / D-beta-D-heptose 1-phosphate adenosyltransferase: C0058_02420.
5) ADP-D-glycero-beta-D-manno-heptose <=> ADP-L-glycero-beta-D-manno-heptose. Reaction R05176.

Und-P-alpha-L-Ara4N biosynthesis, UDP-Glc => UDP-L-Ara4FN => Und-P-alpha-L-Ara4N (module M00761, partly present):
1) UDP-glucose <=> UDP-glucuronate. UDP-glucose + H2O + 2 NAD+ <=> UDP-glucuronate + 2 NADH + 2 H+ (R00286, EC 1.1.1.22). Catalysed by UDPglucose 6-dehydrogenase: C0058_13700, C0058_16070.
2) UDP-glucuronate <=> UDP-L-Ara4O. UDP-glucuronate + NAD+ <=> UDP-L-Ara4O + CO2 + NADH + H+ (R07658, EC 1.1.1.305). Catalysed by UDP-4-amino-4-deoxy-L-arabinose formyltransferase / UDP-glucuronic acid dehydrogenase (UDP-4-keto-hexauronic acid decarboxylating): C0058_16095.
3) UDP-L-Ara4O <=> UDP-L-Ara4N. Reaction R07659.
4) UDP-L-Ara4N <=> UDP-L-Ara4FN. 10-Formyltetrahydrofolate + UDP-L-Ara4N <=> Tetrahydrofolate + UDP-L-Ara4FN (R07660, EC 2.1.2.13). Catalysed by UDP-4-amino-4-deoxy-L-arabinose formyltransferase / UDP-glucuronic acid dehydrogenase (UDP-4-keto-hexauronic acid decarboxylating): C0058_16095.
5) UDP-L-Ara4FN <=> Undecaprenyl phosphate alpha-L-Ara4FN. UDP-L-Ara4FN + di-trans,poly-cis-Undecaprenyl phosphate <=> Undecaprenyl phosphate alpha-L-Ara4FN + UDP (R07661, EC 2.4.2.53). Catalysed by undecaprenyl-phosphate 4-deoxy-4-formamido-L-arabinose transferase: C0058_16100.
6) Undecaprenyl phosphate alpha-L-Ara4FN <=> Undecaprenyl phosphate alpha-L-Ara4N. Reaction R07662.

Fatty acid biosynthesis, initiation (module M00082, partly present):
1) Acetyl-CoA <=> Malonyl-CoA. ATP + Acetyl-CoA + HCO3- <=> ADP + Orthophosphate + Malonyl-CoA (R00742, EC 6.4.1.2). Catalysed by acetyl-CoA carboxylase, biotin carboxylase subunit: accC (C0058_03135); acetyl-CoA carboxylase carboxyl transferase subunit alpha: C0058_06310; acetyl-CoA carboxylase carboxyl transferase subunit beta: C0058_10655.
2) Malonyl-CoA <=> Malonyl-[acyl-carrier protein]. Malonyl-CoA + Acyl-carrier protein <=> CoA + Malonyl-[acyl-carrier protein] (R01626, EC 2.3.1.39). Catalysed by [acyl-carrier-protein] S-malonyltransferase: fabD (C0058_24155).
3) From the substrate of step 1: Acetyl-CoA <=> Acetyl-[acyl-carrier protein]. Reaction R01624.
4) Acetyl-[acyl-carrier protein] + Malonyl-[acyl-carrier protein] <=> Acetoacetyl-[acp]. Reaction R04355 (C0058_02140, C0058_23085, C0058_02125, fabF), as in step 1 of module M00083.
- Alternative to steps 3-4: Acetyl-CoA + Malonyl-[acyl-carrier protein] <=> Acetoacetyl-[acp]. Acetyl-CoA + Malonyl-[acyl-carrier protein] <=> Acetoacetyl-[acp] + CoA + CO2 (R10707, EC 2.3.1.180). Catalysed by 3-oxoacyl-[acyl-carrier-protein] synthase III: C0058_23730.

Proline metabolism (module M00972, partly present):
1) L-Ornithine <=> L-Glutamate 5-semialdehyde. L-Ornithine + 2-Oxoglutarate <=> L-Glutamate 5-semialdehyde + L-Glutamate (R00667, EC 2.6.1.13). Catalysed by ornithine--oxo-acid transaminase: rocD (C0058_18830).
2) L-Glutamate 5-semialdehyde <=> (S)-1-Pyrroline-5-carboxylate. L-Glutamate 5-semialdehyde <=> (S)-1-Pyrroline-5-carboxylate + H2O (R03314). Non-enzymatic.
3) (S)-1-Pyrroline-5-carboxylate <=> L-Proline. L-Proline + NAD+ <=> (S)-1-Pyrroline-5-carboxylate + NADH + H+ (R01248, EC 1.5.1.2). Catalysed by pyrroline-5-carboxylate reductase: C0058_30585. Alternatively: Reaction R01251 (C0058_30585), as in step 4 of module M00015.
4) L-Proline <=> (S)-1-Pyrroline-5-carboxylate. Reaction R01253 (putA), as in step 1 of module M00970.

C10-C20 isoprenoid biosynthesis, bacteria (module M00364, partly present):
1) Dimethylallyl diphosphate + Isopentenyl diphosphate <=> Geranyl diphosphate. Dimethylallyl diphosphate + Isopentenyl diphosphate <=> Diphosphate + Geranyl diphosphate (R01658, EC 2.5.1.1). Catalysed by geranylgeranyl diphosphate synthase, type II: C0058_28815.
2) Geranyl diphosphate + Isopentenyl diphosphate <=> trans,trans-Farnesyl diphosphate. Geranyl diphosphate + Isopentenyl diphosphate <=> Diphosphate + trans,trans-Farnesyl diphosphate (R02003, EC 2.5.1.10). Catalysed by geranylgeranyl diphosphate synthase, type II: C0058_28815.
3) trans,trans-Farnesyl diphosphate + Isopentenyl diphosphate <=> Geranylgeranyl diphosphate. trans,trans-Farnesyl diphosphate + Isopentenyl diphosphate <=> Diphosphate + Geranylgeranyl diphosphate (R02061, EC 2.5.1.29). Catalysed by geranylgeranyl diphosphate synthase, type II: C0058_28815.

Methionine degradation (module M00035, partly present):
1) L-Methionine <=> S-Adenosyl-L-methionine. Orthophosphate + Diphosphate + S-Adenosyl-L-methionine <=> ATP + L-Methionine + H2O (R00177, EC 2.5.1.6). Catalysed by S-adenosylmethionine synthetase: C0058_30290.
2) S-Adenosyl-L-methionine <=> S-Adenosyl-L-homocysteine. Reaction R04858.
3) S-Adenosyl-L-homocysteine <=> L-Homocysteine. S-Adenosyl-L-homocysteine + H2O <=> Adenosine + L-Homocysteine (R00192, EC 3.13.2.1). Catalysed by adenosylhomocysteinase: C0058_30345.
4) L-Serine + L-Homocysteine <=> L-Cystathionine. Reaction R01290 (C0058_17680), as in step 1 of module M00338.

GABA biosynthesis, prokaryotes, putrescine => GABA (module M00136, partly present):
1) Putrescine <=> gamma-L-Glutamylputrescine. Reaction R07414.
2) gamma-L-Glutamylputrescine <=> gamma-Glutamyl-gamma-aminobutyraldehyde. gamma-L-Glutamylputrescine + H2O + Oxygen <=> gamma-Glutamyl-gamma-aminobutyraldehyde + Ammonia + Hydrogen peroxide (R07415, EC 1.4.3.-). Catalysed by gamma-glutamylputrescine oxidase: C0058_11505.
3) gamma-Glutamyl-gamma-aminobutyraldehyde <=> 4-(L-gamma-Glutamylamino)butanoate. gamma-Glutamyl-gamma-aminobutyraldehyde + NAD+ + H2O <=> 4-(L-gamma-Glutamylamino)butanoate + NADH + H+ (R07417, EC 1.2.1.99). Catalysed by 4-(gamma-glutamylamino)butanal dehydrogenase: C0058_14055. Alternatively: gamma-Glutamyl-gamma-aminobutyraldehyde + NADP+ + H2O <=> 4-(L-gamma-Glutamylamino)butanoate + NADPH + H+ (R07418, EC 1.2.1.99). Catalysed by 4-(gamma-glutamylamino)butanal dehydrogenase: C0058_14055.
4) 4-(L-gamma-Glutamylamino)butanoate <=> 4-Aminobutanoate. Reaction R07419.

C1-unit interconversion, prokaryotes (module M00140, partly present):
1) Tetrahydrofolate <=> 5,10-Methylenetetrahydrofolate. Reaction R00945 (glyA), as in step 4 of module M00975.
2) 5,10-Methylenetetrahydrofolate <=> 5,10-Methenyltetrahydrofolate. 5,10-Methylenetetrahydrofolate + NADP+ <=> 5,10-Methenyltetrahydrofolate + NADPH (R01220, EC 1.5.1.5). Catalysed by methylenetetrahydrofolate dehydrogenase (NADP+) / methenyltetrahydrofolate cyclohydrolase: C0058_21680.
3) 5,10-Methenyltetrahydrofolate <=> 10-Formyltetrahydrofolate. 5,10-Methenyltetrahydrofolate + H2O <=> 10-Formyltetrahydrofolate + H+ (R01655, EC 3.5.4.9). Catalysed by methylenetetrahydrofolate dehydrogenase (NADP+) / methenyltetrahydrofolate cyclohydrolase: C0058_21680.
4) 10-Formyltetrahydrofolate <=> Tetrahydrofolate. Reaction R00943.

Isoleucine biosynthesis, pyruvate => 2-oxobutanoate (module M00535, partly present):
1) Pyruvate <=> (R)-2-Methylmalate. Reaction R07399.
2) (R)-2-Methylmalate <=> 2-Methylmaleate. (R)-2-Methylmalate <=> 2-Methylmaleate + H2O (R03896, EC 4.2.1.35). Catalysed by 3-isopropylmalate/(R)-2-methylmalate dehydratase large subunit: leuC; 3-isopropylmalate/(R)-2-methylmalate dehydratase small subunit: leuD.
3) 2-Methylmaleate <=> D-erythro-3-Methylmalate. 2-Methylmaleate + H2O <=> D-erythro-3-Methylmalate (R03898, EC 4.2.1.35). Catalysed by 3-isopropylmalate/(R)-2-methylmalate dehydratase large subunit: leuC; 3-isopropylmalate/(R)-2-methylmalate dehydratase small subunit: leuD.
4) D-erythro-3-Methylmalate <=> 2-Oxobutanoate. 2-Oxobutanoate + CO2 + NADH + H+ <=> D-erythro-3-Methylmalate + NAD+ (R00994, EC 1.1.1.85). Catalysed by 3-isopropylmalate dehydrogenase: leuB.

Hydroxyproline degradation, trans-4-hydroxy-L-proline => 2-oxoglutarate (module M00948, partly present):
1) Hydroxyproline <=> cis-4-Hydroxy-D-proline (R03296, EC 5.1.1.8). Catalysed by 4-hydroxyproline epimerase: C0058_10745.
2) cis-4-Hydroxy-D-proline <=> 1-Pyrroline-4-hydroxy-2-carboxylate. Reaction R11428.
3) 1-Pyrroline-4-hydroxy-2-carboxylate <=> 2,5-Dioxopentanoate. 1-Pyrroline-4-hydroxy-2-carboxylate + H2O <=> 2,5-Dioxopentanoate + Ammonia (R02280, EC 3.5.4.22). Catalysed by 1-pyrroline-4-hydroxy-2-carboxylate deaminase: C0058_10740.
4) 2,5-Dioxopentanoate <=> 2-Oxoglutarate. 2,5-Dioxopentanoate + NADP+ + H2O <=> 2-Oxoglutarate + NADPH + H+ (R00264, EC 1.2.1.26, 1.2.1.3). Catalysed by aldehyde dehydrogenase (NAD+): C0058_22235, C0058_22265; 2,5-dioxopentanoate dehydrogenase: C0058_10735, C0058_16360.

Thiamine salvage pathway, HMP/HET => TMP (module M00899, partly present):
1) 5-(2-Hydroxyethyl)-4-methylthiazole <=> 4-Methyl-5-(2-phosphooxyethyl)thiazole. Reaction R04448.
2) New starting compound: 4-Amino-5-hydroxymethyl-2-methylpyrimidine <=> 4-Amino-2-methyl-5-(phosphooxymethyl)pyrimidine. ATP + 4-Amino-5-hydroxymethyl-2-methylpyrimidine <=> ADP + 4-Amino-2-methyl-5-(phosphooxymethyl)pyrimidine (R03471, EC 2.7.1.49). Catalysed by hydroxymethylpyrimidine/phosphomethylpyrimidine kinase: C0058_28465.
3) 4-Amino-2-methyl-5-(phosphooxymethyl)pyrimidine <=> 4-Amino-5-hydroxymethyl-2-methylpyrimidine diphosphate. Reaction R04509 (C0058_28465), as in step 7 of module M00895.
4) 4-Amino-5-hydroxymethyl-2-methylpyrimidine diphosphate + 4-Methyl-5-(2-phosphooxyethyl)thiazole <=> Thiamin monophosphate. 4-Amino-5-hydroxymethyl-2-methylpyrimidine diphosphate + 4-Methyl-5-(2-phosphooxyethyl)thiazole <=> Diphosphate + Thiamin monophosphate (R03223, EC 2.5.1.3). Catalysed by thiamine-phosphate pyrophosphorylase: C0058_28470.

GABA biosynthesis, eukaryotes, putrescine => GABA (module M00135, partly present):
1) Putrescine <=> N-Acetylputrescine. Reaction R01156.
2) N-Acetylputrescine <=> N4-Acetylaminobutanal. N-Acetylputrescine + H2O + Oxygen <=> N4-Acetylaminobutanal + Ammonia + Hydrogen peroxide (R04025, EC 1.4.3.4). Catalysed by monoamine oxidase: C0058_13540.
3) N4-Acetylaminobutanal <=> 4-Acetamidobutanoate. N4-Acetylaminobutanal + NAD+ + H2O <=> 4-Acetamidobutanoate + NADH + H+ (R05050, EC 1.2.1.3). Catalysed by aldehyde dehydrogenase (NAD+): C0058_22235, C0058_22265.
4) 4-Acetamidobutanoate <=> 4-Aminobutanoate. Reaction R01987.

Glycogen degradation, glycogen => glucose-6P (module M00855, partly present):
1) Starch <=> D-Glucose 1-phosphate. Starch + Orthophosphate <=> Amylose + D-Glucose 1-phosphate (R02111, EC 2.4.1.1). Catalysed by glycogen phosphorylase: C0058_01755; 4-alpha-glucanotransferase: malQ (C0058_14610).
2) D-Glucose 1-phosphate <=> D-Glucose 6-phosphate (R08639, EC 5.4.2.2). Catalysed by phosphoglucomutase: C0058_16765; phosphomannomutase / phosphoglucomutase: C0058_31720.

GDP-DDmanHep biosynthesis, sedoheptulose-7P => GDP-DDmanHep (module M01028, partly present):
1) Sedoheptulose 7-phosphate <=> D-glycero-alpha-D-manno-Heptose 7-phosphate (R09769, EC 5.3.1.28). Catalysed by D-sedoheptulose 7-phosphate isomerase: C0058_27170.
2) D-glycero-alpha-D-manno-Heptose 7-phosphate <=> D-glycero-alpha-D-manno-Heptose 1,7-bisphosphate. Reaction R09770.
3) D-glycero-alpha-D-manno-Heptose 1,7-bisphosphate <=> D-glycero-alpha-D-manno-Heptose 1-phosphate. D-glycero-alpha-D-manno-Heptose 1,7-bisphosphate + H2O <=> D-glycero-alpha-D-manno-Heptose 1-phosphate + Orthophosphate (R09771, EC 3.1.3.83). Catalysed by D-glycero-D-manno-heptose 1,7-bisphosphate phosphatase: C0058_00050.
4) D-glycero-alpha-D-manno-Heptose 1-phosphate <=> GDP-D-glycero-alpha-D-manno-heptose. Reaction R09772.

Further reactions:
- (25R)-3alpha,7alpha,12alpha-Trihydroxy-5beta-cholestan-26-oyl-CoA <=> (25S)-3alpha,7alpha,12alpha-Trihydroxy-5beta-cholestan-26-oyl-CoA (R08734, EC 5.1.99.4). Catalysed by alpha-methylacyl-CoA racemase: C0058_24330.
- (25R)-3alpha,7alpha-Dihydroxy-5beta-cholestanoyl-CoA <=> (25S)-3alpha,7alpha-Dihydroxy-5beta-cholestanoyl-CoA (R08739, EC 5.1.99.4). Catalysed by alpha-methylacyl-CoA racemase: C0058_24330.
- 3-Oxopropanoate <=> 3-Hydroxypropanoate. 3-Hydroxypropanoate + NADP+ <=> 3-Oxopropanoate + NADPH + H+ (R09289, EC 1.1.1.-). Catalysed by 3-hydroxy acid dehydrogenase / malonic semialdehyde reductase: C0058_02810.
- 3-Hydroxypropionyl-CoA <=> Propenoyl-CoA. 3-Hydroxypropionyl-CoA <=> Propenoyl-CoA + H2O (R03045, EC 4.2.1.17). Catalysed by enoyl-CoA hydratase: C0058_10095, C0058_16035; 3-hydroxyacyl-CoA dehydrogenase / enoyl-CoA hydratase / 3-hydroxybutyryl-CoA epimerase: C0058_23915; 3-hydroxyacyl-CoA dehydrogenase / enoyl-CoA hydratase / 3-hydroxybutyryl-CoA epimerase / enoyl-CoA isomerase: fadB.
- (3S)-Citramalyl-CoA <=> Acetyl-CoA + Pyruvate (R00237, EC 4.1.3.25). Catalysed by (S)-citramalyl-CoA lyase: C0058_17835.
- Very-long-chain 3-oxoacyl-[acyl-carrier protein] => Very-long-chain (3R)-3-hydroxyacyl-[acyl-carrier protein]. Very-long-chain (3R)-3-hydroxyacyl-[acyl-carrier protein] + NADP+ <=> Very-long-chain 3-oxoacyl-[acyl-carrier protein] + NADPH + H+ (R13263, EC 1.1.1.-). Catalysed by meromycolic acid 3-oxoacyl-[acyl-carrier protein] reductase: C0058_20955.
- Ultra-long-chain mono-unsaturated 3-oxo-fatty acyl-[acyl-carrier protein] <=> Ultra-long-chain mono-unsaturated (3R)-3-hydroxyacyl-[acyl-carrier protein]. Ultra-long-chain mono-unsaturated (3R)-3-hydroxyacyl-[acyl-carrier protein] + NADP+ <=> Ultra-long-chain mono-unsaturated 3-oxo-fatty acyl-[acyl-carrier protein] + NADPH + H+ (R13267, EC 1.1.1.-). Catalysed by meromycolic acid 3-oxoacyl-[acyl-carrier protein] reductase: C0058_20955.
- Ultra-long-chain di-unsaturated 3-oxo-fatty acyl-[acyl-carrier protein] <=> Ultra-long-chain di-unsaturated (3R)-3-hydroxyacyl-[acyl-carrier protein]. Ultra-long-chain di-unsaturated (3R)-3-hydroxyacyl-[acyl-carrier protein] + NADP+ <=> Ultra-long-chain di-unsaturated 3-oxo-fatty acyl-[acyl-carrier protein] + NADPH + H+ (R13271, EC 1.1.1.-). Catalysed by meromycolic acid 3-oxoacyl-[acyl-carrier protein] reductase: C0058_20955.
- 2-Hydroxymuconate <=> gamma-Oxalocrotonate (R03966, EC 5.3.2.6). Catalysed by 4-oxalocrotonate tautomerase: C0058_01430, C0058_10350.
